Amino sugar and nucleotide sugar metabolism in Homo sapiens
Subsystem of HealthyGEM (ssbio/Alveolar-Macrophage), a genome-scale metabolic model of Homo sapiens. It holds 25 reactions and 28 genes.

reaction | equation | compartment | EC | gene rule | PMID
MAR03986 | 2 chitin-component + H2O -> chitobiose | extracellular | - | CHIT1 or CHIA | 17267599
MAR03988: chitobiose N-acetylglucosaminohydrolase | chitobiose + H2O -> 2 N-acetylglucosamine | lysosome | 3.2.1.52 | HEXB or HEXA | 10481922, 2423070, 6219664, 758959
MAR04124: UDP-D-glucuronate carboxy-lyase (UDP-D-xylose-forming) | H+ + UDP-glucuronate -> CO2 + UDP-xylose | endoplasmic reticulum | 4.1.1.35 | UXS1 | 11877387
MAR04159: UDP-N-acetyl-D-glucosamine 4-epimerase | UDP-N-acetyl-D-galactosamine <-> UDP-N-acetylglucosamine | cytosol | 5.1.3.7 | GALE | 11841944, 2820646, 656081
MAR04526: UDP-N-acetyl-D-glucosamine 2-epimerase | H2O + UDP-N-acetylglucosamine -> H+ + N-acetyl-D-mannosamine + UDP | cytosol | 5.1.3.14 | GNE | 10431835, 15748884, 3740419, 4337336, 5063602, 5417402, 9305887, 9305888
MAR04527: N-acetyl-D-glucosamine 2-epimerase | N-acetyl-D-mannosamine <-> N-acetylglucosamine | cytosol | 5.1.3.8 | RENBP | 10502668, 11098137, 3977862, 3995085, 6303311, 9990133
MAR04524: ATP:N-acetyl-D-glucosamine 6-phosphotransferase | ATP + N-acetylglucosamine -> ADP + H+ + N-acetylglucosamine-6-phosphate | cytosol | 2.7.1.59 | NAGK | 10824116, 9523722
MAR04629: N-Acetyl-D-glucosamine-6-phosphate amidohydrolase | H2O + N-acetylglucosamine-6-phosphate -> acetate + glucosamine-6-phosphate | cytosol | 3.5.1.25 | AMDHD2 or CEMP1 | -
MAR04299: D-glucosamine-6-phosphate aminohydrolase (ketol isomerizing) | glucosamine-6-phosphate + H2O -> fructose-6-phosphate + H+ + NH3 | cytosol | 3.5.99.6 | GNPDA1 | 10481053, 12965206, 14484386, 7577655
MAR04300: L-glutamine:D-fructose-6-phosphate isomerase (deaminating) | fructose-6-phosphate + glutamine -> glucosamine-6-phosphate + glutamate | cytosol | 2.6.1.16 | GFPT2 or GFPT1 | 10806197, 1247594
MAR04628: acetyl-CoA:D-glucosamine-6-phosphate N-acetyltransferase | acetyl-CoA + glucosamine-6-phosphate -> CoA + H+ + N-acetylglucosamine-6-phosphate | cytosol | 2.3.1.4 | GNPNAT1 | 10777580, 13428743, 2390284
MAR04631 | N-acetylglucosamine-6-phosphate -> N-acetylglucosamine-1-phosphate | cytosol | 5.4.2.3 | PGM3 | 11004509, 1149741
MAR04158 | H+ + N-acetylglucosamine-1-phosphate + UTP -> PPi + UDP-N-acetylglucosamine | cytosol | 2.7.7.23 | UAP1 or UAP1L1 | 6303311
MAR04528: ATP:N-acyl-D-mannosamine 6-phosphotransferase | ATP + N-acetyl-D-mannosamine -> ADP + H+ + N-acetylmannosamine-6-phosphate | cytosol | 2.7.1.60 | GNE | 10431835, 6303311
MAR04529: phosphoenolpyruvate:N-acetyl-D-mannosamine-6-phosphate C-(1-carboxyvinyl)transferase (phosphate-hydrolysing, 2-carboxy-2-oxoethyl-forming) | H2O + N-acetylmannosamine-6-phosphate + PEP -> N-acetylneuraminate-9-phosphate + Pi | cytosol | 2.5.1.56, 2.5.1.57 | NANS | 10749855, 11886839, 3977862, 6093772
MAR08373: N-Acetylneuraminate pyruvate-lyase (N-acetyl-D-mannosamine-forming) | N-acetyl-D-mannosamine + pyruvate <-> N-acetylneuraminate | cytosol | - | NPL | -
MAR04531: N-acetylneuraminate,ferrocytochrome-b5:oxygen oxidoreductase (N-acetyl-hydroxylating) | H+ + N-acetylneuraminate + NADH + O2 -> H2O + NAD+ + neungc | cytosol | 1.14.18.2 | - | 11522391, 12192086
MAR04532: CTP:N-glycoloylneuraminate cytidylyltransferase | CTP + neungc -> CMP-neuNGc + PPi | cytosol | 2.7.7.43 | CMAS | 1577759, 422125, 4288894, 4803836, 9689047
MAR08377: CTP:N-acetylneuraminate cytidylyltransferase | CTP + N-acetylneuraminate -> CMP-N-acetylneuraminate + PPi | cytosol | 2.7.7.43 | CMAS | -
MAR04494: ATP:D-glucosamine 6-phosphotransferase | ATP + glucosamine -> ADP + glucosamine-6-phosphate + H+ | cytosol | 2.7.1.1 | GCK or HKDC1 or HK1 or HK2 or HK3 | 16906315, 7061426, 7150652, 8717435
MAR04525: UDP-N-acetyl-D-glucosamine 2-epimerase | H2O + UDP-N-acetylglucosamine -> H+ + N-acetyl-D-mannosamine + UDP | endoplasmic reticulum | 5.1.3.14 | GNE | 10431835, 15748884, 3740419, 4337336, 5063602, 5417402, 9305887, 9305888
MAR04536: CTP:N-acetylneuraminate cytidylyltransferase | CTP + N-acetylneuraminate -> CMP-N-acetylneuraminate + PPi | nucleus | 2.7.7.43 | CMAS | 6084482, 9689047
MAR08371 | H2O + mannose-6-phosphate + PEP -> 3-deoxy-D-glycero-D-galacto-2-nonulosonic acid-9-phosphate + Pi | cytosol | - | NANS | -
MAR08375: chitobiose N-acetylglucosaminohydrolase | chitin-component + H2O -> N-acetylglucosamine | cytosol | 3.2.1.14 | MANSC1 or CHI3L1 or CHIT1 or CHIA | -
MAR08376: chitobiose N-acetylglucosaminohydrolase | chitin-component + H2O -> N-acetylglucosamine | extracellular | 3.2.1.14 | CHIA | -